One subsystem of AGORA2 Streptococcus mutans SF12, a genome-scale metabolic model of Streptococcus mutans SF12, version 2.01: 10 reactions and 11 genes.

- N2-Acetyl-L-aminoadipyl-delta-phosphate + Nicotinamide adenine dinucleotide phosphate - reduced => N2-Acetyl-L-aminoadipate semialdehyde + Nicotinamide adenine dinucleotide phosphate + hydrogenphosphate in the cytosol. Lysine biosynthesis AAA pathway 2/AcetylCoA to Lysine, encoded by SMU105_RS05210 or I6L88_RS04405. MetaNetX MNXR22677.
- Water + Lysopine + Nicotinamide adenine dinucleotide phosphate <=> proton + L-lysine + Nicotinamide adenine dinucleotide phosphate - reduced + Pyruvate in the cytosol. N2-(D-1-carboxylethyl)-L-lysine:NADP+ oxidoreductase (L-lysine-forming), encoded by proC or SMU105_RS06720.
- L-Aspartate 4-semialdehyde + Pyruvate <=> 4-hydroxy-tetrahydrodipicolinate + Water + proton in the cytosol. 4-hydroxy-tetrahydrodipicolinate synthase, encoded by 857102.3.856.peg.
- 4-hydroxy-tetrahydrodipicolinate + proton + Nicotinamide adenine dinucleotide - reduced <=> Water + Nicotinamide adenine dinucleotide + 2,3,4,5-Tetrahydrodipicolinate in the cytosol. 4-hydroxy-tetrahydrodipicolinate reductase, encoded by 857102.3.585.peg.
- L-glutamate + Water + proton + 2,3,4,5-Tetrahydrodipicolinate => LL-2,6-Diaminoheptanedioate + 2-Oxoglutarate in the cytosol. L,L-diaminopimelate aminotransferase (irreversible), encoded by 857102.3.1466.peg.
- LL-2,6-Diaminoheptanedioate <=> meso-2,6-Diaminoheptanedioate in the cytosol. diaminopimelate epimerase (EC 5.1.1.7), encoded by I6L88_RS05240. MetaNetX MNXR1432.
- 2-Oxoglutarate + N6-Acetyl-LL-2,6-diaminoheptanedioate <=> N Acetyl L 2 amino 6 oxopimelate + L-glutamate in the cytosol. Acetyl-L,L-diaminopimelate aminotransferase (EC 2.6.1.-), encoded by 857102.3.963.peg. MetaNetX MNXR36038.
- Nicotinamide adenine dinucleotide + 2,3,4,5-Tetrahydrodipicolinate <=> 2,3-Dihydrodipicolinate + proton + Nicotinamide adenine dinucleotide - reduced in the cytosol. 2,3,4,5-Tetrahydrodipicolinate:NAD+ oxidoreductase, encoded by WP_002268141.1.
- 2,3-Dihydrodipicolinate + proton + Nicotinamide adenine dinucleotide phosphate - reduced => Nicotinamide adenine dinucleotide phosphate + 2,3,4,5-Tetrahydrodipicolinate in the cytosol. dihydrodipicolinate reductase (NADPH) (EC 1.3.1.26), encoded by WP_002268141.1. MetaNetX MNXR1556.
- Water + N6-Acetyl-LL-2,6-diaminoheptanedioate => LL-2,6-Diaminoheptanedioate + Acetate in the cytosol. N-acetyl-L,L-diaminopimelate deacetylase irreversible, encoded by SMU105_RS04660.

Genes: 857102.3.1466.peg, 857102.3.585.peg, 857102.3.856.peg, SMU105_RS05210, I6L88_RS04405, 857102.3.963.peg, proC, SMU105_RS06720, SMU105_RS04660, I6L88_RS05240, WP_002268141.1

Subsystem: Lysine metabolism